Lactobacillus crispatus FB049-03 (Tjmoutinho/Lactobacillus): Alanine, aspartate and glutamate metabolism
Organism: Lactobacillus crispatus
8 reactions and 7 genes.
The model file names no subsystems; reactions are grouped by the subsystem or pathway that their identifiers have in BiGG, VMH, KEGG or MetaCyc, so a group may be only a fragment of its pathway.

reaction | equation | compartment | EC | gene rule | PMID
Succinate-semialdehyde:NADP+ oxidoreductase | H2O + NADP + 4-Oxobutanoate -> NADPH + Succinate + 2 H+ | cytosol | 1.2.1.16, 1.2.1.79 | 883094_._3_._peg_._1860 | -
N-Acetyl-L-aspartate amidohydrolase | H2O + N-Acetyl-L-aspartate <-> Acetate + L-Aspartate | cytosol | 3.5.1.15 | 883094_._3_._peg_._969 | -
L-aspartate:L-glutamine amido-ligase (AMP-forming) | H2O + ATP + L-Aspartate + L-Glutamine -> PPi + AMP + L-Glutamate + 2 H+ + L-Asparagine | cytosol | 6.3.5.4 | 883094_._3_._peg_._2072 | -
L-Glutamate:ammonia ligase (ADP-forming) | ATP + NH3 + L-Glutamate -> ADP + Phosphate + L-Glutamine + H+ | cytosol | 6.3.1.2 | 883094_._3_._peg_._1551 | -
L-Aspartate:2-oxoglutarate aminotransferase | 2-Oxoglutarate + L-Aspartate <-> L-Glutamate + Oxaloacetate | cytosol | 2.6.1.1 | 883094_._3_._peg_._198 | -
L-Aspartate:ammonia ligase (AMP-forming) | ATP + NH3 + L-Aspartate -> PPi + AMP + 2 H+ + L-Asparagine | cytosol | 6.3.1.1, 6.3.5.4 | 883094_._3_._peg_._2374 | -
Succinate-semialdehyde:NAD+ oxidoreductase | H2O + NAD + 4-Oxobutanoate -> NADH + Succinate + 2 H+ | cytosol | 1.2.1.16, 1.2.1.24 | 883094_._3_._peg_._1860 | -
Carbon-dioxide:ammonia ligase (ADP-forming,carbamate-phosphorylating) | H2O + 2 ATP + CO2 + NH3 <-> 2 ADP + Phosphate + 3 H+ + Carbamoylphosphate | cytosol | 6.3.4.16, 6.3.4.16- | 883094_._3_._peg_._1989 | -

Genes: 883094_._3_._peg_._1860, 883094_._3_._peg_._2072, 883094_._3_._peg_._969, 883094_._3_._peg_._2374, 883094_._3_._peg_._1551, 883094_._3_._peg_._1989, 883094_._3_._peg_._198